Pathway: Biosynthesis of secondary metabolites - Acipenser ruthenus (sterlet) (part 2 of 3)
KEGG pathway arut01110
Organism: Acipenser ruthenus (sterlet) (Eukaryotes > Animals > Fishes > other Actinopterygii)
Genes are placed on KEGG's reference pathway by orthology. The organism may not use every step.

## Further reactions
Pyruvate <=> Phosphoenolpyruvate. ATP + Pyruvate <=> ADP + Phosphoenolpyruvate (R00200, EC 2.7.1.40). Catalysed by pyruvate kinase: 117427963, 117429241, 117965045, pklr (117970880).
Pyruvate <=> Acetyl-CoA. Pyruvate + CoA + NAD+ <=> Acetyl-CoA + CO2 + NADH + H+ (R00209, EC 1.2.1.104). Catalysed by pyruvate dehydrogenase E1 component subunit alpha: 117405269, 117971027; pyruvate dehydrogenase E1 component subunit beta: 117411866, 117413600, 117414211, 117964129; dihydrolipoyl dehydrogenase: 117414892, 117419633; pyruvate dehydrogenase E2 component (dihydrolipoyllysine-residue acetyltransferase): 117397218, 117966534.
Oxaloacetate <=> Phosphoenolpyruvate. GTP + Oxaloacetate <=> GDP + Phosphoenolpyruvate + CO2 (R00431, EC 4.1.1.32). Catalysed by phosphoenolpyruvate carboxykinase (GTP): pck1 (117424737), 117433874.
Oxaloacetate <=> Phosphoenolpyruvate. ITP + Oxaloacetate <=> IDP + Phosphoenolpyruvate + CO2 (R00726, EC 4.1.1.32). Catalysed by phosphoenolpyruvate carboxykinase (GTP): pck1, 117433874.
Sinapyl alcohol <=> Syringyl lignin (R03919, EC 1.11.1.7). Catalysed by peroxiredoxin 6: 117413647, prdx6 (117971260).
3,4-Dihydroxy-L-phenylalanine <=> Dopamine. 3,4-Dihydroxy-L-phenylalanine <=> Dopamine + CO2 (R02080, EC 4.1.1.28). Catalysed by aromatic-L-amino-acid/L-tryptophan decarboxylase: 117400633, 117435476.
Dopamine <=> 3,4-Dihydroxyphenylacetaldehyde. Dopamine + H2O + Oxygen <=> 3,4-Dihydroxyphenylacetaldehyde + Ammonia + Hydrogen peroxide (R04300, EC 1.4.3.4). Catalysed by monoamine oxidase: maoa (117407136), 117430315.
L-Tyrosine <=> 3-(4-Hydroxyphenyl)pyruvate. L-Tyrosine + H2O + Oxygen <=> 3-(4-Hydroxyphenyl)pyruvate + Ammonia + Hydrogen peroxide (R00729, EC 1.4.3.2). Catalysed by L-amino-acid oxidase: 117397171, 117397368, 117422133, 117422222.
L-Tyrosine <=> 3,4-Dihydroxy-L-phenylalanine. L-Tyrosine + Oxygen <=> 3,4-Dihydroxy-L-phenylalanine + H2O (R00731, EC 1.14.18.1). Catalysed by tyrosinase: 117404921, 117405438, 117406512, 117414286, 117965811.
L-Tyrosine <=> 3-(4-Hydroxyphenyl)pyruvate. L-Tyrosine + 2-Oxoglutarate <=> 3-(4-Hydroxyphenyl)pyruvate + L-Glutamate (R00734, EC 2.6.1.1, 2.6.1.5). Catalysed by tyrosine aminotransferase: 117424131, tat; aspartate aminotransferase, cytoplasmic: 117397717, got1, 117417651, 117968936; aspartate aminotransferase, mitochondrial: 117425021.
L-Tyrosine <=> Tyramine. L-Tyrosine <=> Tyramine + CO2 (R00736, EC 4.1.1.28). Catalysed by aromatic-L-amino-acid/L-tryptophan decarboxylase: 117400633, 117435476.
Tyramine <=> Dopamine. Tyramine + Oxygen + NADH + H+ <=> Dopamine + NAD+ + H2O (R02383, EC 1.14.18.1). Catalysed by tyrosinase: 117404921, 117405438, 117406512, 117414286, 117965811.
L-Tyrosine <=> 3,4-Dihydroxy-L-phenylalanine. L-Tyrosine + Tetrahydrobiopterin + Oxygen <=> 3,4-Dihydroxy-L-phenylalanine + 4a-Hydroxytetrahydrobiopterin (R07212, EC 1.14.16.2). Catalysed by tyrosine 3-monooxygenase: th2 (117415781), 117432410, 117435126.
Coniferyl alcohol <=> Guaiacyl lignin (R02596, EC 1.11.1.7). Catalysed by peroxiredoxin 6: 117413647, prdx6.
4-Coumaryl alcohol <=> p-Hydroxyphenyl lignin (R04007, EC 1.11.1.7). Catalysed by peroxiredoxin 6: 117413647, prdx6.
Dimethylallyl diphosphate <=> tRNA containing 6-isopentenyladenosine. Dimethylallyl diphosphate + tRNA adenine <=> Diphosphate + tRNA containing 6-isopentenyladenosine (R01122, EC 2.5.1.75). Catalysed by tRNA dimethylallyltransferase: 117412863, 117413624.
Menaquinol <=> 2,3-Epoxymenaquinone. 2,3-Epoxymenaquinone + Gla protein + H2O <=> Menaquinol + Gla protein precursor + CO2 + Oxygen (R09991, EC 4.1.1.90). Catalysed by vitamin K-dependent gamma-carboxylase: ggcx (117397839), 117969799.
Menaquinone <=> 2,3-Epoxymenaquinone. 2,3-Epoxymenaquinone + Dithiothreitol <=> Menaquinone + Oxidized dithiothreitol + H2O (R09992, EC 1.17.4.4). Catalysed by vitamin-K-epoxide reductase (warfarin-sensitive): vkorc1 (117398336), 117429891, 117430605.
Phylloquinone <=> Vitamin K1 epoxide. Phylloquinone + Oxidized dithiothreitol + H2O <=> Vitamin K1 epoxide + Dithiothreitol (R03511, EC 1.17.4.4). Catalysed by vitamin-K-epoxide reductase (warfarin-sensitive): vkorc1, 117429891, 117430605.
Phylloquinol <=> Vitamin K1 epoxide. Gla protein + Vitamin K1 epoxide + H2O <=> Gla protein precursor + Phylloquinol + CO2 + Oxygen (R05144, EC 4.1.1.90). Catalysed by vitamin K-dependent gamma-carboxylase: ggcx, 117969799.
L-Histidine <=> Histamine. L-Histidine <=> Histamine + CO2 (R01167, EC 4.1.1.22). Catalysed by histidine decarboxylase: 117428518, 117429746.
2-Oxoglutarate <=> Succinyl-CoA. 2-Oxoglutarate + CoA + NAD+ <=> Succinyl-CoA + CO2 + NADH + H+ (R08549, EC 1.2.1.105). Catalysed by 2-oxoglutarate dehydrogenase E1 component: 117397744, 117397804, ogdhl (117414491); dihydrolipoyl dehydrogenase: 117414892, 117419633; 2-oxoglutarate dehydrogenase E2 component (dihydrolipoamide succinyltransferase): 117421919, 117423131.
L-Glutamate <=> L-Glutamyl 5-phosphate. ATP + L-Glutamate <=> ADP + L-Glutamyl 5-phosphate (R00239, EC 2.7.2.11). Catalysed by delta-1-pyrroline-5-carboxylate synthetase: 117416224, aldh18a1 (117418283).
L-Glutamate <=> N-Acetyl-L-glutamate. Acetyl-CoA + L-Glutamate <=> CoA + N-Acetyl-L-glutamate (R00259, EC 2.3.1.1). Catalysed by N-acetylglutamate synthase: nags (117433525).
Uroporphyrinogen I <=> Coproporphyrinogen I. Uroporphyrinogen I <=> Coproporphyrinogen I + 4 CO2 (R04972, EC 4.1.1.37). Catalysed by uroporphyrinogen decarboxylase: 117403909, 117416964.
Coproporphyrinogen III <=> Coproporphyrin III. Coproporphyrinogen III + 3 Oxygen <=> Coproporphyrin III + 3 Hydrogen peroxide (R04178, EC 1.3.3.15). Catalysed by protoporphyrinogen/coproporphyrinogen III oxidase: 117433665, 117434025.
Heme <=> Biliverdin. Heme + 3 [Reduced NADPH---hemoprotein reductase] + 3 Oxygen <=> Biliverdin + CO + Fe2+ + 3 [Oxidized NADPH---hemoprotein reductase] + 3 H2O (R00311, EC 1.14.14.18). Catalysed by heme oxygenase 2: hmox2b (117418388), 117973711.
Heme <=> Heme O. Heme + H2O + trans,trans-Farnesyl diphosphate <=> Heme O + Diphosphate (R07411, EC 2.5.1.141). Catalysed by heme o synthase: 117423004, cox10 (117424060).
Heme O <=> Heme A. Heme O + H2O + 2 Acceptor <=> Heme A + 2 Reduced acceptor (R07412, EC 1.17.99.9). Catalysed by heme a synthase: cox15 (117415350).
3-Phospho-D-glycerate <=> 3-Phospho-D-glyceroyl phosphate. ATP + 3-Phospho-D-glycerate <=> ADP + 3-Phospho-D-glyceroyl phosphate (R01512, EC 2.7.2.3). Catalysed by phosphoglycerate kinase: 117412597, 117963266.
3-Phospho-D-glycerate <=> 3-Phosphonooxypyruvate. 3-Phospho-D-glycerate + NAD+ <=> 3-Phosphonooxypyruvate + NADH + H+ (R01513, EC 1.1.1.95). Catalysed by D-3-phosphoglycerate dehydrogenase / 2-oxoglutarate reductase: 117404859, 117426220.
L-Serine <=> Pyruvate. L-Serine <=> Pyruvate + Ammonia (R00220, EC 4.3.1.17, 4.3.1.19). Catalysed by threonine dehydratase: 117415310, 117418133; L-serine/L-threonine ammonia-lyase: 117426937, sdsl (117426939), 117428431, 117428433.
L-Serine <=> O-Phospho-L-serine. O-Phospho-L-serine + H2O <=> L-Serine + Orthophosphate (R00582, EC 3.1.3.3). Catalysed by phosphoserine phosphatase: 117429096, 117430722.
O-Phospho-L-serine <=> 3-Phosphonooxypyruvate. O-Phospho-L-serine + 2-Oxoglutarate <=> 3-Phosphonooxypyruvate + L-Glutamate (R04173, EC 2.6.1.52). Catalysed by phosphoserine aminotransferase: psat1 (117420734).
L-Serine <=> L-Cysteine. L-Serine + Hydrogen sulfide <=> L-Cysteine + H2O (R00891, EC 4.2.1.22). Catalysed by cystathionine beta-synthase: cbsa (117406668).
L-Serine <=> L-Cystathionine. L-Serine + L-Homocysteine <=> L-Cystathionine + H2O (R01290, EC 4.2.1.22). Catalysed by cystathionine beta-synthase: cbsa.
L-Cystathionine <=> L-Cysteine. L-Cystathionine + H2O <=> L-Cysteine + Ammonia + 2-Oxobutanoate (R01001, EC 4.4.1.1). Catalysed by cystathionine gamma-lyase: 117400188.
L-Cystathionine <=> L-Homocysteine. L-Cystathionine + H2O <=> L-Homocysteine + Ammonia + Pyruvate (R01286, EC 4.4.1.13). Catalysed by kynurenine---oxoglutarate transaminase / cysteine-S-conjugate beta-lyase / glutamine---phenylpyruvate transaminase: 117402238, kyat1 (117422102), 117973912.
L-Homocysteine <=> L-Methionine. 5-Methyltetrahydrofolate + L-Homocysteine <=> Tetrahydrofolate + L-Methionine (R00946, EC 2.1.1.13). Catalysed by 5-methyltetrahydrofolate--homocysteine methyltransferase: mtr (117411455).
2-Oxo-5-methylthiopentanoic acid <=> Homomethionine. 2-Oxo-5-methylthiopentanoic acid + L-Amino acid <=> Homomethionine + 2-Oxo acid (R08622, EC 2.6.1.-). Catalysed by branched-chain amino acid aminotransferase: 117415146, bcat1.
L-Homocysteine <=> L-Methionine. Betaine + L-Homocysteine <=> N,N-Dimethylglycine + L-Methionine (R02821, EC 2.1.1.5). Catalysed by betaine-homocysteine S-methyltransferase: 117403613, 117974146.
L-Homocysteine <=> L-Methionine. S-Methyl-L-methionine + L-Homocysteine <=> 2 L-Methionine (R11063, EC 2.1.1.10). Catalysed by homocysteine S-methyltransferase: zgc:172121 (117406702).
D-Glycerate <=> 2-Phospho-D-glycerate. D-Glycerate + ATP <=> 2-Phospho-D-glycerate + ADP (R08572, EC 2.7.1.165). Catalysed by glycerate 2-kinase: 117412255, 117963513.
2-Phospho-D-glycerate <=> Phosphoenolpyruvate. 2-Phospho-D-glycerate <=> Phosphoenolpyruvate + H2O (R00658, EC 4.2.1.11). Catalysed by enolase 1/2/3: 117404436, 117425202, 117425701, 117432244, 117971641; enolase 4: eno4 (117416244).
2-Phospho-D-glycerate <=> 3-Phospho-D-glycerate (R01518, EC 5.4.2.11). Catalysed by 2,3-bisphosphoglycerate-dependent phosphoglycerate mutase: 117397785, pgam1b (117414807), 117418296, 117966109, 117966475; bisphosphoglycerate/phosphoglycerate mutase: 117415332, 117419669.
Ammonia <=> L-Glutamine. L-Glutamine + H2O <=> L-Glutamate + Ammonia (R00256, EC 3.5.1.2, 6.3.5.5). Catalysed by glutaminase: 117401091, 117410838, glsa (117426625), 117428338, glsl (117429686); carbamoyl-phosphate synthase / aspartate carbamoyltransferase / dihydroorotase: cad.
L-Proline <=> (S)-1-Pyrroline-5-carboxylate. L-Proline + NAD+ <=> (S)-1-Pyrroline-5-carboxylate + NADH + H+ (R01248, EC 1.5.1.2). Catalysed by pyrroline-5-carboxylate reductase: pycr3 (117400722), pycr1b (117423617), pycr1a (117424169).
L-Proline <=> (S)-1-Pyrroline-5-carboxylate. L-Proline + NADP+ <=> (S)-1-Pyrroline-5-carboxylate + NADPH + H+ (R01251, EC 1.5.1.2). Catalysed by pyrroline-5-carboxylate reductase: pycr3, pycr1b, pycr1a.
L-Proline <=> (S)-1-Pyrroline-5-carboxylate. L-Proline + Quinone <=> (S)-1-Pyrroline-5-carboxylate + Hydroquinone (R01253, EC 1.5.5.2). Catalysed by proline dehydrogenase: 117426898, 117963187.
ATP + Glycerol <=> ADP + sn-Glycerol 3-phosphate (R00847, EC 2.7.1.30). Catalysed by glycerol kinase: 117406072, 117407193.
ATP + Glycerone <=> ADP + Glycerone phosphate (R01011, EC 2.7.1.29). Catalysed by triose/dihydroxyacetone kinase / FAD-AMP lyase (cyclizing): tkfc (117432065).
ADP <=> ATP. ATP + H2O <=> ADP + Orthophosphate (R00086, EC 3.6.1.15, 3.6.1.5, 3.6.1.-). Catalysed by adenosinetriphosphatase: 117397000, 117964729; apyrase: 117394970, 117396691, 117400003, 117415221, entpd1 (117417929), 117964668; nucleoside-triphosphatase: ntpcr (117402541).
ATP + 1-Acylglycerol <=> ADP + 1-Acyl-sn-glycerol 3-phosphate (R02757, EC 2.7.1.94). Catalysed by acylglycerol kinase: agk (117419541).
Links 1-Acylglycerol and Glycerol. 1-Acylglycerol + H2O <=> Glycerol + Fatty acid (R01351, EC 3.1.1.23). Catalysed by acylglycerol lipase: 117412374, 117413756; abhydrolase domain-containing protein 16A: 117433549, 117971184.
Links Glycerol and D-Glyceraldehyde. Glycerol + NAD+ <=> D-Glyceraldehyde + NADH + H+ (R01036, EC 1.1.1.21). Catalysed by aldehyde reductase: 117416154, 117416239.
Links D-Glyceraldehyde and D-Glycerate. D-Glyceraldehyde + NAD+ + H2O <=> D-Glycerate + NADH + H+ (R01752, EC 1.2.1.3). Catalysed by aldehyde dehydrogenase (NAD+): 117428087, 117428090, 117429553, 117429555, 117430942, 117973363; aldehyde dehydrogenase family 9 member A1: 117414144; aldehyde dehydrogenase family 7 member A1: 117409000, 117418586.
Links Glycerol and Triacylglycerol. Glycerol + Fatty acid <=> Triacylglycerol (R01350, EC 3.1.1.34). Catalysed by lipoprotein lipase: 117401417, 117401443, 117963032, 117966368.
Links Triacylglycerol and 1,2-Diacyl-sn-glycerol. Triacylglycerol + H2O <=> 1,2-Diacyl-sn-glycerol + Fatty acid (R02250, EC 3.1.1.3). Catalysed by bile salt-stimulated lipase: 117396792, 117422185; patatin-like phospholipase domain-containing protein 3: 117415161, pnpla3 (117419537), 117429117, 117962414; pancreatic lipase-related protein 1: 117415986, 117415988, 117417614, 117418508; patatin-like phospholipase domain-containing protein 2: 117434920; hepatic triacylglycerol lipase: 117427721, lipca (117429085); endothelial lipase: 117408378, 117421551.
1,2-Diacyl-sn-glycerol <=> Phosphatidate. Phosphatidate + H2O <=> 1,2-Diacyl-sn-glycerol + Orthophosphate (R02239, EC 3.1.3.4). Catalysed by phospholipid phosphatase: 117401508, plpp3 (117404048), 117409830, plpp1a (117421166), 117428969, 117966882; phosphatidate phosphatase LPIN: 117394760, lpin2 (117400593), 117403269, lpin1 (117411425), 117425391, 117426112; diacylglycerol diphosphate phosphatase / phosphatidate phosphatase: 117397740, plpp4 (117418122).
Phosphatidylserine <=> Phosphatidylethanolamine. Phosphatidylserine <=> Phosphatidylethanolamine + CO2 (R02055, EC 4.1.1.65). Catalysed by phosphatidylserine decarboxylase: 117426802, 117428179.
Phosphatidylethanolamine <=> Phosphatidate. Phosphatidylethanolamine + H2O <=> Ethanolamine + Phosphatidate (R02051, EC 3.1.4.4). Catalysed by phospholipase D1/2: 117417330, 117423083; phospholipase D3/4: 117394500, 117398649, 117415062, 117422620, 117429226, 117968953.
Phosphatidate <=> CDP-diacylglycerol. CTP + Phosphatidate <=> Diphosphate + CDP-diacylglycerol (R01799, EC 2.7.7.41). Catalysed by phosphatidate cytidylyltransferase: 117397974, 117403731, 117963154, 117966110.
Phosphatidylcholine <=> Phosphatidate. Phosphatidylcholine + H2O <=> Phosphatidate + Choline (R01310, EC 3.1.4.4). Catalysed by phospholipase D1/2: 117417330, 117423083; phospholipase D3/4: 117394500, 117398649, 117415062, 117422620, 117429226, 117968953.
Phosphatidate <=> 1-Acyl-sn-glycerol 3-phosphate. Phosphatidate + CoA <=> 1-Acyl-sn-glycerol 3-phosphate + Acyl-CoA (R02241, EC 2.3.1.51). Catalysed by lysophosphatidate acyltransferase: 117396886, 117422272, 117433920, 117962695; lysocardiolipin and lysophospholipid acyltransferase: 117402202, 117411330; lysophospholipid acyltransferase 1/2: 117399242, 117402980, mboat2b (117411434), 117435724; lysophosphatidic acid acyltransferase / lysophosphatidylinositol acyltransferase: agpat4 (117403318), 117405307, 117406984, 117973053; lysophosphatidiate acyltransferase: 117402378, 117410416.
1,2-Diacyl-sn-glycerol <=> Phosphatidate. ATP + 1,2-Diacyl-sn-glycerol <=> ADP + Phosphatidate (R02240, EC 2.7.1.107). Catalysed by diacylglycerol kinase (ATP): 117400921, 117401942, 117405994, 117407216, 117409550, 117412307, 117415633, 117416571, 117419966, 117420627, 117423015, 117423682, dgke (117424562), 117426383, 117430682, 117432408, 117434449, dgkb (117435407), 117967065.
Links Triacylglycerol and 1,2-Diacyl-sn-glycerol. Triacylglycerol + CoA <=> 1,2-Diacyl-sn-glycerol + Acyl-CoA (R02251, EC 2.3.1.20). Catalysed by diacylglycerol O-acyltransferase 1: 117399315, 117425628, dgat1a (117435281); diacylglycerol O-acyltransferase 2: 117405472, 117406788, 117968116.
Phosphatidylcholine <=> (9Z,12Z,15Z)-Octadecatrienoic acid. Phosphatidylcholine + H2O <=> 1-Acyl-sn-glycero-3-phosphocholine + (9Z,12Z,15Z)-Octadecatrienoic acid (R07859, EC 3.1.1.4). Catalysed by secretory phospholipase A2: pla2g12a (117409472), 117416146, 117417746, 117417874, 117426416, 117426656, 117427069, 117427776, 117427825, 117429341, 117430507, 117973341, pla2g10 (117973714); phospholipase B1, membrane-associated: plb1 (117402878), 117411207; cytosolic phospholipase A2: 117410163, 117413188, 117416518, 117421957, 117422516; calcium-independent phospholipase A2: pla2g6 (117433087), 117965683; HRAS-like suppressor 3: 117398637, 117409858, 117967297, 117968528, 117970313.
Phosphatidylcholine <=> (9Z,12Z,15Z)-Octadecatrienoic acid. Phosphatidylcholine + H2O <=> 2-Acyl-sn-glycero-3-phosphocholine + (9Z,12Z,15Z)-Octadecatrienoic acid (R07860, EC 3.1.1.32). Catalysed by HRAS-like suppressor 3: 117398637, 117409858, 117967297, 117968528, 117970313.
Phosphatidylethanolamine <=> 1,2-Diacyl-sn-glycerol. Phosphatidylethanolamine + H2O <=> 1,2-Diacyl-sn-glycerol + Ethanolamine phosphate (R02052, EC 3.1.4.62). Catalysed by sphingomyelin synthase / ceramide phosphoethanolamine synthase / phosphatidylethanolamine phospholipase C: 117409125, 117415669, 117418036, 117421451; ceramide phosphoethanolamine synthase / phosphatidylethanolamine phospholipase C: 117414996, 117417665.
Phosphatidylethanolamine <=> Phosphatidyl-N-methylethanolamine. S-Adenosyl-L-methionine + Phosphatidylethanolamine <=> S-Adenosyl-L-homocysteine + Phosphatidyl-N-methylethanolamine (R02056, EC 2.1.1.17). Catalysed by phosphatidylethanolamine/phosphatidyl-N-methylethanolamine N-methyltransferase: pemt (117431285).
Phosphatidyl-N-methylethanolamine <=> Phosphatidyl-N-dimethylethanolamine. S-Adenosyl-L-methionine + Phosphatidyl-N-methylethanolamine <=> S-Adenosyl-L-homocysteine + Phosphatidyl-N-dimethylethanolamine (R03424, EC 2.1.1.71). Catalysed by phosphatidylethanolamine/phosphatidyl-N-methylethanolamine N-methyltransferase: pemt.
Phosphatidyl-N-dimethylethanolamine <=> Phosphatidylcholine. S-Adenosyl-L-methionine + Phosphatidyl-N-dimethylethanolamine <=> S-Adenosyl-L-homocysteine + Phosphatidylcholine (R01320, EC 2.1.1.71). Catalysed by phosphatidylethanolamine/phosphatidyl-N-methylethanolamine N-methyltransferase: pemt.
Phosphatidylethanolamine <=> 1,2-Diacyl-sn-glycerol. CDP-ethanolamine + 1,2-Diacyl-sn-glycerol <=> CMP + Phosphatidylethanolamine (R02057, EC 2.7.8.1). Catalysed by ethanolaminephosphotransferase: 117394999, 117402318, 117411482; choline/ethanolamine phosphotransferase: 117397021, 117427079.
Phosphatidylserine <=> Phosphatidylethanolamine. Phosphatidylethanolamine + L-Serine <=> Phosphatidylserine + Ethanolamine (R07376, EC 2.7.8.29). Catalysed by phosphatidylserine synthase 2: 117431967, 117435009.
ADP <=> ATP. ATP + NDP <=> ADP + Nucleoside triphosphate (R00331, EC 2.7.4.6). Catalysed by nucleoside-diphosphate kinase: 117405620, 117407003, nme6 (117410798), nme4 (117418425), 117423585, 117423587, 117424533, 117424534, nme3 (117431103), 117431785; adenylate/nucleoside-diphosphate kinase: ak9 (117402379).
L-Ornithine <=> L-Glutamate 5-semialdehyde. L-Ornithine + 2-Oxoglutarate <=> L-Glutamate 5-semialdehyde + L-Glutamate (R00667, EC 2.6.1.13). Catalysed by ornithine--oxo-acid transaminase: 117414793, 117417944.
L-Glutamate 5-semialdehyde <=> L-Glutamyl 5-phosphate. L-Glutamate 5-semialdehyde + Orthophosphate + NADP+ <=> L-Glutamyl 5-phosphate + NADPH + H+ (R03313, EC 1.2.1.41). Catalysed by delta-1-pyrroline-5-carboxylate synthetase: 117416224, aldh18a1.
L-Ornithine <=> Putrescine. L-Ornithine <=> Putrescine + CO2 (R00670, EC 4.1.1.17). Catalysed by ornithine decarboxylase: 117402435, 117402927, 117410422, 117422367, 117425779.
S-Adenosylmethioninamine + Putrescine <=> Spermidine. S-Adenosylmethioninamine + Putrescine <=> 5'-Methylthioadenosine + Spermidine (R01920, EC 2.5.1.16). Catalysed by spermidine synthase: 117432127, 117963602.
sn-Glycerol 3-phosphate <=> Glycerone phosphate. sn-Glycerol 3-phosphate + NAD+ <=> Glycerone phosphate + NADH + H+ (R00842, EC 1.1.1.8). Catalysed by glycerol-3-phosphate dehydrogenase (NAD+): 117401047, 117401334, 117427007, gpd1l (117435296), 117966971.
sn-Glycerol 3-phosphate <=> Glycerone phosphate. sn-Glycerol 3-phosphate + FAD <=> Glycerone phosphate + FADH2 (R00848, EC 1.1.5.3). Catalysed by glycerol-3-phosphate dehydrogenase: 117409106, 117426874.
sn-Glycerol 3-phosphate <=> 1-Acyl-sn-glycerol 3-phosphate. sn-Glycerol 3-phosphate + Acyl-CoA <=> 1-Acyl-sn-glycerol 3-phosphate + CoA (R00851, EC 2.3.1.15). Catalysed by glycerol-3-phosphate O-acyltransferase 1/2: 117397772, 117414763, gpam (117418269), 117966114; glycerol-3-phosphate O-acyltransferase 3/4: 117397902, 117409484, 117968941, 117972991.
D-Ribulose 5-phosphate <=> D-Xylulose 5-phosphate (R01529, EC 5.1.3.1). Catalysed by ribulose-phosphate 3-epimerase: rpe (117400848), rpe (117426250).
4-Hydroxy-3-polyprenylbenzoate <=> 3,4-Dihydroxy-5-polyprenylbenzoate. 4-Hydroxy-3-polyprenylbenzoate + 2 Reduced [2Fe-2S] ferredoxin + Oxygen + 2 H+ <=> 3,4-Dihydroxy-5-polyprenylbenzoate + 2 Oxidized [2Fe-2S] ferredoxin + H2O (R08770, EC 1.14.15.45). Catalysed by 4-hydroxy-3-polyprenylbenzoate 5-hydroxylase / 2-methoxy-6-polyprenylphenol 4-hydroxylase: 117409082, 117422049.
3,4-Dihydroxy-5-polyprenylbenzoate <=> 3-Methoxy-4-hydroxy-5-polyprenylbenzoate. 3,4-Dihydroxy-5-polyprenylbenzoate + S-Adenosyl-L-methionine <=> 3-Methoxy-4-hydroxy-5-polyprenylbenzoate + S-Adenosyl-L-homocysteine (R08771, EC 2.1.1.114). Catalysed by polyprenyldihydroxybenzoate methyltransferase / 3-demethylubiquinol 3-O-methyltransferase: coq3 (117411598).
3-Methoxy-4-hydroxy-5-polyprenylbenzoate <=> 2-Polyprenyl-6-methoxyphenol. 3-Methoxy-4-hydroxy-5-polyprenylbenzoate <=> 2-Polyprenyl-6-methoxyphenol + CO2 (R08772, EC 4.1.1.130). Catalysed by 4-hydroxy-3-methoxy-5-polyprenylbenzoate decarboxylase: 117396697, 117396703.
2-Polyprenyl-6-methoxyphenol <=> 2-Polyprenyl-6-methoxy-1,4-benzoquinone. 2-Polyprenyl-6-methoxyphenol + Oxygen <=> 2-Polyprenyl-6-methoxy-1,4-benzoquinone + H2O (R08773, EC 1.14.13.-). Catalysed by 4-hydroxy-3-polyprenylbenzoate 5-hydroxylase / 2-methoxy-6-polyprenylphenol 4-hydroxylase: 117409082, 117422049.
2-Polyprenyl-6-methoxy-1,4-benzoquinone <=> 2-Polyprenyl-3-methyl-6-methoxy-1,4-benzoquinone. 2-Polyprenyl-6-methoxy-1,4-benzoquinone + S-Adenosyl-L-methionine <=> 2-Polyprenyl-3-methyl-6-methoxy-1,4-benzoquinone + S-Adenosyl-L-homocysteine (R08774). Catalysed by 2-methoxy-6-polyprenyl-1,4-benzoquinol methylase: 117426466, 117427907.
2-Polyprenyl-3-methyl-6-methoxy-1,4-benzoquinone <=> 2-Polyprenyl-3-methyl-5-hydroxy-6-methoxy-1,4-benzoquinone. 2-Polyprenyl-3-methyl-6-methoxy-1,4-benzoquinone + Reduced acceptor + Oxygen <=> 2-Polyprenyl-3-methyl-5-hydroxy-6-methoxy-1,4-benzoquinone + Acceptor + H2O (R08775, EC 1.14.13.-). Catalysed by 3-demethoxyubiquinol 3-hydroxylase: coq7.
2-Polyprenyl-3-methyl-5-hydroxy-6-methoxy-1,4-benzoquinone <=> Ubiquinone. 2-Polyprenyl-3-methyl-5-hydroxy-6-methoxy-1,4-benzoquinone + S-Adenosyl-L-methionine <=> Ubiquinone + S-Adenosyl-L-homocysteine (R08781, EC 2.1.1.64). Catalysed by polyprenyldihydroxybenzoate methyltransferase / 3-demethylubiquinol 3-O-methyltransferase: coq3.
2-Polyprenyl-3-methyl-6-methoxy-1,4-benzoquinone <=> 2-Polyprenyl-3-methyl-5-hydroxy-6-methoxy-1,4-benzoquinone. 2-Polyprenyl-3-methyl-6-methoxy-1,4-benzoquinone + NADH + Oxygen <=> 2-Polyprenyl-3-methyl-5-hydroxy-6-methoxy-1,4-benzoquinone + NAD+ + H2O (R13408, EC 1.14.13.253). Catalysed by 3-demethoxyubiquinone 3-hydroxylase (NADH): coq7.
D-Fructose 6-phosphate <=> D-Fructose 1,6-bisphosphate. ATP + D-Fructose 6-phosphate <=> ADP + D-Fructose 1,6-bisphosphate (R00756, EC 2.7.1.11). Catalysed by 6-phosphofructokinase 1: 117394826, 117399558, 117400974, 117412121, 117426947, 117962686.
D-Fructose 1,6-bisphosphate <=> Glycerone phosphate + D-Glyceraldehyde 3-phosphate (R01068, EC 4.1.2.13). Catalysed by fructose-bisphosphate aldolase, class I: 117429763, 117430686, 117968205.
D-Glyceraldehyde 3-phosphate <=> Glycerone phosphate (R01015, EC 5.3.1.1). Catalysed by triosephosphate isomerase (TIM): tpi1b (117425941).
D-Glyceraldehyde 3-phosphate <=> 3-Phospho-D-glyceroyl phosphate. D-Glyceraldehyde 3-phosphate + Orthophosphate + NAD+ <=> 3-Phospho-D-glyceroyl phosphate + NADH + H+ (R01061, EC 1.2.1.12). Catalysed by glyceraldehyde 3-phosphate dehydrogenase (phosphorylating): 117424041, gapdh (117425221); glyceraldehyde-3-phosphate dehydrogenase (phosphorylating), spermatogenic: 117434016, 117964910.
D-Glyceraldehyde 3-phosphate + D-Fructose 6-phosphate <=> D-Erythrose 4-phosphate + D-Xylulose 5-phosphate. D-Fructose 6-phosphate + D-Glyceraldehyde 3-phosphate <=> D-Erythrose 4-phosphate + D-Xylulose 5-phosphate (R01067, EC 2.2.1.1). Catalysed by transketolase: 117404325, 117414185, 117971366.
D-Glyceraldehyde 3-phosphate + Sedoheptulose 7-phosphate <=> D-Xylulose 5-phosphate + D-Ribose 5-phosphate. Sedoheptulose 7-phosphate + D-Glyceraldehyde 3-phosphate <=> D-Ribose 5-phosphate + D-Xylulose 5-phosphate (R01641, EC 2.2.1.1). Catalysed by transketolase: 117404325, 117414185, 117971366.
D-Ribose 5-phosphate <=> 5-Phospho-alpha-D-ribose 1-diphosphate. ATP + D-Ribose 5-phosphate <=> AMP + 5-Phospho-alpha-D-ribose 1-diphosphate (R01049, EC 2.7.6.1). Catalysed by ribose-phosphate pyrophosphokinase: 117405604, 117407498, 117430780, 117963541, 117971104.
D-Ribose 5-phosphate <=> D-Ribulose 5-phosphate (R01056, EC 5.3.1.6). Catalysed by ribose 5-phosphate isomerase A: rpia (117408612).
D-Glyceraldehyde 3-phosphate + Sedoheptulose 7-phosphate <=> D-Erythrose 4-phosphate + D-Fructose 6-phosphate. Sedoheptulose 7-phosphate + D-Glyceraldehyde 3-phosphate <=> D-Erythrose 4-phosphate + D-Fructose 6-phosphate (R08575, EC 2.2.1.2). Catalysed by transaldolase: 117432334, 117434928.
D-Fructose 6-phosphate <=> D-Fructose 1,6-bisphosphate. D-Fructose 1,6-bisphosphate + H2O <=> D-Fructose 6-phosphate + Orthophosphate (R00762, EC 3.1.3.11). Catalysed by fructose-1,6-bisphosphatase I: 117403527, 117403536, 117403835, 117404137.
L-2-Aminoadipate <=> 2-Oxoadipate. L-2-Aminoadipate + 2-Oxoglutarate <=> 2-Oxoadipate + L-Glutamate (R01939, EC 2.6.1.39). Catalysed by kynurenine/2-aminoadipate aminotransferase: aadat (117409535).
2-Oxoadipate <=> Glutaryl-CoA. 2-Oxoadipate + CoA + NAD+ <=> Glutaryl-CoA + CO2 + NADH + H+ (R01933, EC 1.2.1.-). Catalysed by dihydrolipoyl dehydrogenase: 117414892, 117419633; 2-oxoglutarate dehydrogenase E2 component (dihydrolipoamide succinyltransferase): 117421919, 117423131; 2-oxoadipate dehydrogenase E1 component: 117415044, 117419461.
Glutaryl-CoA <=> Crotonoyl-CoA. Glutaryl-CoA + Electron-transferring flavoprotein <=> Crotonoyl-CoA + Reduced electron-transferring flavoprotein + CO2 (R02488, EC 1.3.8.6). Catalysed by glutaryl-CoA dehydrogenase: 117409787, 117965561.
